Pentose phosphate pathway - Bacillus subtilis subsp. subtilis OH 131.1
KEGG pathway bsus00030
Organism: Bacillus subtilis subsp. subtilis OH 131.1 (Prokaryotes > Bacteria > Bacilli > Bacillus)
The steps and any description are KEGG's general ones. This genome's genes are matched to them by orthology.
Class: Metabolism > Carbohydrate metabolism

The pentose phosphate pathway is a process of glucose turnover that produces NADPH as reducing equivalents and pentoses as essential parts of nucleotides. There are two different phases in the pathway. One is irreversible oxidative phase in which glucose-6P is converted to ribulose-5P by oxidative decarboxylation, and NADPH is generated. The other is reversible non-oxidative phase in which phosphorylated sugars are interconverted to generate xylulose-5P, ribulose-5P, and ribose-5P. Phosphoribosyl pyrophosphate (PRPP) formed from ribose-5P is an activated compound used in the biosynthesis of histidine and purine/pyrimidine nucleotides. This pathway map also shows the Entner-Doudoroff pathway where 6-P-gluconate is dehydrated and then cleaved into pyruvate and glyceraldehyde-3P.

Pentose phosphate pathway (Pentose phosphate cycle) (module M00004, complete in this genome)
Step 1: beta-D-Glucose 6-phosphate => D-Glucono-1,5-lactone 6-phosphate. beta-D-Glucose 6-phosphate + NADP+ <=> D-Glucono-1,5-lactone 6-phosphate + NADPH + H+ (R02736, EC 1.1.1.363, 1.1.1.49). Catalysed by glucose-6-phosphate 1-dehydrogenase: Q433_13035. Alternatively: beta-D-Glucose 6-phosphate + NAD+ <=> D-Glucono-1,5-lactone 6-phosphate + NADH + H+ (R10907, EC 1.1.1.363). Catalysed by glucose-6-phosphate 1-dehydrogenase: Q433_13035.
Step 2: D-Glucono-1,5-lactone 6-phosphate => 6-Phospho-D-gluconate. D-Glucono-1,5-lactone 6-phosphate + H2O <=> 6-Phospho-D-gluconate (R02035, EC 3.1.1.31). Catalysed by 6-phosphogluconolactonase: Q433_07435.
Step 3: 6-Phospho-D-gluconate => D-Ribulose 5-phosphate. 6-Phospho-D-gluconate + NADP+ <=> D-Ribulose 5-phosphate + CO2 + NADPH + H+ (R01528, EC 1.1.1.44). Catalysed by 6-phosphogluconate dehydrogenase: Q433_13045, Q433_14085, Q433_22085. Alternatively: 6-Phospho-D-gluconate + NAD+ <=> D-Ribulose 5-phosphate + CO2 + NADH + H+ (R10221, EC 1.1.1.343). Catalysed by 6-phosphogluconate dehydrogenase: Q433_13045, Q433_14085, Q433_22085.
Step 4: D-Ribulose 5-phosphate <=> D-Xylulose 5-phosphate (R01529, EC 5.1.3.1). Catalysed by ribulose-phosphate 3-epimerase: Q433_09050.
Step 5: From the product of step 3: D-Ribulose 5-phosphate <=> D-Ribose 5-phosphate. D-Ribose 5-phosphate <=> D-Ribulose 5-phosphate (R01056, EC 5.3.1.6). Catalysed by ribose 5-phosphate isomerase B: Q433_20295.
Step 6: D-Ribose 5-phosphate + D-Xylulose 5-phosphate <=> Sedoheptulose 7-phosphate + D-Glyceraldehyde 3-phosphate. Sedoheptulose 7-phosphate + D-Glyceraldehyde 3-phosphate <=> D-Ribose 5-phosphate + D-Xylulose 5-phosphate (R01641, EC 2.2.1.1). Catalysed by transketolase: Q433_10570, Q433_14385, Q433_14390.
Step 7: Sedoheptulose 7-phosphate + D-Glyceraldehyde 3-phosphate <=> D-Erythrose 4-phosphate + D-Fructose 6-phosphate (R08575, EC 2.2.1.2). Catalysed by transaldolase: Q433_20405.
Step 8: D-Erythrose 4-phosphate + D-Xylulose 5-phosphate <=> D-Fructose 6-phosphate + D-Glyceraldehyde 3-phosphate. D-Fructose 6-phosphate + D-Glyceraldehyde 3-phosphate <=> D-Erythrose 4-phosphate + D-Xylulose 5-phosphate (R01067, EC 2.2.1.1). Catalysed by transketolase: Q433_10570, Q433_14385, Q433_14390.
Step 9: D-Fructose 6-phosphate <=> alpha-D-Glucose 6-phosphate. alpha-D-Glucose 6-phosphate <=> D-Fructose 6-phosphate (R13199, EC 5.3.1.9). Catalysed by glucose-6-phosphate isomerase: Q433_17155.
Step 10: alpha-D-Glucose 6-phosphate <=> beta-D-Glucose 6-phosphate (R02739, EC 5.3.1.9). Catalysed by glucose-6-phosphate isomerase: Q433_17155.

Formaldehyde assimilation, ribulose monophosphate pathway (module M00345, complete in this genome)
Step 1: D-Ribulose 5-phosphate + Formaldehyde <=> D-arabino-Hex-3-ulose 6-phosphate (R05338, EC 4.1.2.43). Catalysed by 3-hexulose-6-phosphate synthase: Q433_02070.
Step 2: D-arabino-Hex-3-ulose 6-phosphate <=> D-Fructose 6-phosphate (R05339, EC 5.3.1.27). Catalysed by 6-phospho-3-hexuloisomerase: Q433_02065.
Step 3: D-Fructose 6-phosphate => D-Fructose 1,6-bisphosphate. ATP + D-Fructose 6-phosphate <=> ADP + D-Fructose 1,6-bisphosphate (R00756, EC 2.7.1.11). Catalysed by 6-phosphofructokinase 1: Q433_15815.
Step 4: D-Fructose 1,6-bisphosphate <=> D-Glyceraldehyde 3-phosphate. D-Fructose 1,6-bisphosphate <=> Glycerone phosphate + D-Glyceraldehyde 3-phosphate (R01068, EC 4.1.2.13). Catalysed by fructose-bisphosphate aldolase, class II: Q433_20410.

Further reactions
2-Dehydro-3-deoxy-6-phospho-D-gluconate <=> D-Glyceraldehyde 3-phosphate + Pyruvate (R05605, EC 4.1.2.14). Catalysed by 2-dehydro-3-deoxyphosphogluconate aldolase / (4S)-4-hydroxy-2-oxoglutarate aldolase: Q433_12050.
D-Ribose 5-phosphate <=> 5-Phospho-alpha-D-ribose 1-diphosphate. ATP + D-Ribose 5-phosphate <=> AMP + 5-Phospho-alpha-D-ribose 1-diphosphate (R01049, EC 2.7.6.1). Catalysed by ribose-phosphate pyrophosphokinase: Q433_00330.
2-Dehydro-3-deoxy-D-gluconate => 2-Dehydro-3-deoxy-6-phospho-D-gluconate. ATP + 2-Dehydro-3-deoxy-D-gluconate <=> ADP + 2-Dehydro-3-deoxy-6-phospho-D-gluconate (R01541, EC 2.7.1.45). Catalysed by 2-dehydro-3-deoxygluconokinase: Q433_12055.
D-Fructose 1,6-bisphosphate => D-Fructose 6-phosphate. D-Fructose 1,6-bisphosphate + H2O <=> D-Fructose 6-phosphate + Orthophosphate (R00762, EC 3.1.3.11). Catalysed by fructose-1,6-bisphosphatase II: glpX (Q433_20390); fructose-1,6-bisphosphatase III: Q433_22125.
alpha-D-Glucose 6-phosphate <=> beta-D-Fructose 6-phosphate (R02740, EC 5.3.1.9). Catalysed by glucose-6-phosphate isomerase: Q433_17155.
D-Gluconic acid => 6-Phospho-D-gluconate. ATP + D-Gluconic acid <=> ADP + 6-Phospho-D-gluconate (R01737, EC 2.7.1.12). Catalysed by gluconokinase: Q433_22075.
D-Gluconic acid <=> 2-Keto-D-gluconic acid. D-Gluconic acid + NADP+ <=> 2-Keto-D-gluconic acid + NADPH + H+ (R01739, EC 1.1.1.215). Catalysed by glyoxylate/hydroxypyruvate/2-ketogluconate reductase: Q433_18985.
D-Ribose <=> D-Ribose 5-phosphate. ATP + D-Ribose <=> ADP + D-Ribose 5-phosphate (R01051, EC 2.7.1.15). Catalysed by ribokinase: Q433_19700.
alpha-D-Ribose 1-phosphate <=> D-Ribose 5-phosphate (R01057, EC 5.4.2.2, 5.4.2.7). Catalysed by phosphoglucomutase: Q433_05290; phosphopentomutase: Q433_12830.
beta-D-Glucose <=> D-Glucono-1,5-lactone. beta-D-Glucose + NAD+ <=> D-Glucono-1,5-lactone + NADH + H+ (R01520, EC 1.1.1.47). Catalysed by glucose 1-dehydrogenase: Q433_01720, Q433_02335.
beta-D-Glucose <=> D-Glucono-1,5-lactone. beta-D-Glucose + NADP+ <=> D-Glucono-1,5-lactone + NADPH + H+ (R01521, EC 1.1.1.47). Catalysed by glucose 1-dehydrogenase: Q433_01720, Q433_02335.
2-Deoxy-D-ribose 1-phosphate <=> 2-Deoxy-D-ribose 5-phosphate (R02749, EC 5.4.2.7). Catalysed by phosphopentomutase: Q433_12830.
2-Deoxy-D-ribose 5-phosphate <=> D-Glyceraldehyde 3-phosphate. 2-Deoxy-D-ribose 5-phosphate <=> D-Glyceraldehyde 3-phosphate + Acetaldehyde (R01066, EC 4.1.2.4). Catalysed by deoxyribose-phosphate aldolase: Q433_21765.
Deoxyribose <=> 2-Deoxy-D-ribose 5-phosphate. 2-Deoxy-D-ribose 5-phosphate + ADP <=> Deoxyribose + ATP (R02750, EC 2.7.1.15). Catalysed by ribokinase: Q433_19700.

Compounds on the reference map, across all species
Pyruvate; D-Glucose; D-Fructose 6-phosphate; D-Ribose 5-phosphate; D-Glyceraldehyde 3-phosphate; 5-Phospho-alpha-D-ribose 1-diphosphate; D-Ribose; 3-Phospho-D-glycerate; D-Glucono-1,5-lactone; D-Ribulose 5-phosphate; 2-Dehydro-3-deoxy-D-gluconate; beta-D-Glucose; D-Xylulose 5-phosphate; D-Gluconic acid; D-Glycerate; D-Erythrose 4-phosphate; 6-Phospho-D-gluconate; D-Fructose 1,6-bisphosphate; D-Glyceraldehyde; alpha-D-Ribose 1-phosphate; 2-Phospho-D-glycerate; alpha-D-Glucose 6-phosphate; 2-Deoxy-D-ribose 1-phosphate; 2-Deoxy-D-ribose 5-phosphate; D-Ribose 1,5-bisphosphate; beta-D-Glucose 6-phosphate; D-Ribulose 1,5-bisphosphate; 6-Phospho-2-dehydro-D-gluconate; D-Glucono-1,5-lactone 6-phosphate; Deoxyribose; Sedoheptulose; 2-Amino-2-deoxy-D-gluconate; 2-Dehydro-3-deoxy-6-phospho-D-gluconate; Sedoheptulose 7-phosphate; D-arabino-Hex-3-ulose 6-phosphate; 2-Keto-D-gluconic acid; D-Glucosaminate-6-phosphate

Modules complete in this genome
Formaldehyde assimilation, ribulose monophosphate pathway (M00345)
Pentose phosphate pathway (Pentose phosphate cycle) (M00004)
PRPP biosynthesis, ribose-5P => PRPP (M00005)
Pentose phosphate pathway, oxidative phase, glucose-6P => ribulose-5P (M00006)
Pentose phosphate pathway, non-oxidative phase, fructose-6P => ribose-5P (M00007)
Galacturonate degradation, bacteria, galacturonate => pyruvate + glyceraldehyde-3P (M00631)

Related pathways
Glycolysis / Gluconeogenesis; Pentose and glucuronate interconversions; Galactose metabolism; Purine metabolism; Pyrimidine metabolism; Histidine metabolism; Glyoxylate and dicarboxylate metabolism; Vitamin B6 metabolism
